One subsystem of EMBL GEMs Staphylococcus pettenkoferi FDAARGOS 288, a genome-scale metabolic model of Staphylococcus pettenkoferi FDAARGOS 288: 21 reactions and 22 genes.
The model file names no subsystems; reactions are grouped by the subsystem or pathway that their identifiers have in BiGG, VMH, KEGG or MetaCyc, so a group may be only a fragment of its pathway.

- 5-amino-1-(5-phospho-D-ribosyl)imidazole-4-carboxylate <-> 5-phosphoribosyl-5-carboxyaminoimidazole in the cytosol. Phosphoribosylaminoimidazole carboxylase (mutase rxn) (EC 5.4.99.18), encoded by purE [WP_002471940_1].
- L-Aspartate + Carbamoyl phosphate -> N-Carbamoyl-L-aspartate + H+ + Phosphate in the cytosol. Aspartate carbamoyltransferase (EC 2.1.3.2), encoded by WP_002472836.1.
- (S)-Dihydroorotate + H2O <-> N-Carbamoyl-L-aspartate + H+ in the cytosol. Dihydroorotase (EC 3.5.2.3), encoded by WP_002472878.1.
- (S)-Dihydroorotate + Menaquinone 8 -> Menaquinol 8 + Orotate in the cytosol. Dihydroorotic acid (menaquinone-8), encoded by WP_002471413.1.
- Orotidine 5'-phosphate + Diphosphate <-> Orotate + 5-Phospho-alpha-D-ribose 1-diphosphate in the cytosol. Orotate phosphoribosyltransferase (EC 2.4.2.10), encoded by WP_002472852.1.
- L-Glutamine + H2O + 5-Phospho-alpha-D-ribose 1-diphosphate -> L-Glutamate + Diphosphate + 5-Phospho-beta-D-ribosylamine in the cytosol. Glutamine phosphoribosyldiphosphate amidotransferase (EC 2.4.2.14), encoded by WP_002471906.1.
- ATP + Glycine + 5-Phospho-beta-D-ribosylamine <-> ADP + N1-(5-Phospho-D-ribosyl)glycinamide + H+ + Phosphate in the cytosol. Phosphoribosylglycinamide synthase (EC 6.3.4.13), encoded by WP_088606247.1.
- 10-Formyltetrahydrofolate + N1-(5-Phospho-D-ribosyl)glycinamide <-> N2-Formyl-N1-(5-phospho-D-ribosyl)glycinamide + H+ + 5,6,7,8-Tetrahydrofolate in the cytosol. Phosphoribosylglycinamide formyltransferase (EC 2.1.2.2), encoded by WP_002471918.1.
- ATP + N2-Formyl-N1-(5-phospho-D-ribosyl)glycinamide + L-Glutamine + H2O -> ADP + 2-(Formamido)-N1-(5-phospho-D-ribosyl)acetamidine + L-Glutamate + H+ + Phosphate in the cytosol. Phosphoribosylformylglycinamidine synthase (EC 6.3.5.3), encoded by purS [WP_002471865_1] and WP_002471884.1 and WP_002471934.1.
- ATP + 2-(Formamido)-N1-(5-phospho-D-ribosyl)acetamidine -> ADP + 5-amino-1-(5-phospho-D-ribosyl)imidazole + 2 H+ + Phosphate in the cytosol. Phosphoribosylaminoimidazole synthase (EC 6.3.3.1), encoded by WP_002471942.1.
- 5-amino-1-(5-phospho-D-ribosyl)imidazole + ATP + Bicarbonate -> 5-phosphoribosyl-5-carboxyaminoimidazole + ADP + H+ + Phosphate in the cytosol. Phosphoribosylaminoimidazole carboxylase (EC 6.3.4.18), encoded by WP_002471902.1.
- 10-Formyltetrahydrofolate + 5-Amino-1-(5-Phospho-D-ribosyl)imidazole-4-carboxamide <-> 5-Formamido-1-(5-phospho-D-ribosyl)imidazole-4-carboxamide + 5,6,7,8-Tetrahydrofolate in the cytosol. Phosphoribosylaminoimidazolecarboxamide formyltransferase (EC 2.1.2.3), encoded by WP_002471913.1.
- H2O + IMP <-> 5-Formamido-1-(5-phospho-D-ribosyl)imidazole-4-carboxamide in the cytosol. IMP cyclohydrolase (EC 3.5.4.10), encoded by WP_002471913.1.
- H+ + Orotidine 5'-phosphate -> CO2 + UMP in the cytosol. Orotidine-5'-phosphate decarboxylase (EC 4.1.1.23), encoded by WP_002472851.1.
- 5-amino-1-(5-phospho-D-ribosyl)imidazole-4-carboxylate + L-Aspartate + ATP -> (S)-2-[5-Amino-1-(5-phospho-D-ribosyl)imidazole-4-carboxamido]succinate + ADP + H+ + Phosphate in the cytosol. Phosphoribosylaminoimidazolesuccinocarboxamide synthase (EC 6.3.2.6), encoded by WP_049409204.1.
- (S)-2-[5-Amino-1-(5-phospho-D-ribosyl)imidazole-4-carboxamido]succinate <-> 5-Amino-1-(5-Phospho-D-ribosyl)imidazole-4-carboxamide + Fumarate in the cytosol. Adenylosuccinate lyase (EC 4.3.2.2), encoded by WP_002472986.1.
- N6-(1,2-Dicarboxyethyl)-AMP <-> AMP + Fumarate in the cytosol. Adenylsuccinate lyase (EC 4.3.2.2), encoded by WP_002472986.1.
- L-Aspartate + GTP + IMP -> N6-(1,2-Dicarboxyethyl)-AMP + GDP + 2 H+ + Phosphate in the cytosol. Adenylosuccinate synthase (EC 6.3.4.4), encoded by WP_002472749.1.
- GMP + 2 H+ + Nicotinamide adenine dinucleotide phosphate - reduced -> IMP + Nicotinamide adenine dinucleotide phosphate + Ammonium in the cytosol. GMP reductase (EC 1.7.1.7), encoded by WP_070503081.1.
- H2O + IMP + Nicotinamide adenine dinucleotide -> H+ + Nicotinamide adenine dinucleotide - reduced + Xanthosine 5'-phosphate in the cytosol. IMP dehydrogenase (EC 1.1.1.205), encoded by WP_002471231.1 or WP_002472346.1.
- ATP + L-Glutamine + H2O + Xanthosine 5'-phosphate -> AMP + L-Glutamate + GMP + 2 H+ + Diphosphate in the cytosol. GMP synthase (EC 6.3.5.2), encoded by guaA [WP_002472357_1].

Genes: WP_002472986.1, WP_002472749.1, WP_002471913.1, WP_002471902.1, purE, WP_002472836.1, WP_002471413.1, WP_002472878.1, WP_002471918.1, WP_002471906.1, WP_070503081.1, guaA, WP_002471231.1, WP_002472346.1, WP_002472851.1, WP_002472852.1, WP_088606247.1, WP_002471942.1, WP_049409204.1, purS, WP_002471884.1, WP_002471934.1

Subsystem: Purine and Pyrimidine Biosynthesis